Glycine and Serine Metabolism in an organism or community that the file does not name
Subsystem of SRR9220299.asm1 (Gibbons-Lab/2021_microbiome_course_data), a genome-scale metabolic model of an organism or community that the file does not name. It holds 11 reactions and 15 genes.
The model file names no subsystems; reactions are grouped by the subsystem or pathway that their identifiers have in BiGG, VMH, KEGG or MetaCyc, so a group may be only a fragment of its pathway.

1. (S)-alpha-hydroxyglutarate dehydrogenase (AHGDx), EC 1.1.1.272, 1.1.1.399
   (S)-2-Hydroxyglutarate + NAD+ <=> 2-Oxoglutarate + H+ + NADH  (cytosol)
   Genes: k141_205_22 or k141_207_4

2. Glycerate kinase (GLYCK2), EC 2.7.1.165, 2.7.1.31
   ATP + (R)-Glycerate => D-Glycerate 2-phosphate + ADP + H+  (cytosol)
   Genes: k141_293_1

3. Homoserine dehydrogenase  NADH   irreversible (HSDxi), EC 1.1.1.3
   L-Aspartate 4-semialdehyde + H+ + NADH => L-Homoserine + NAD+  (cytosol)
   Genes: k141_223_33

4. Phosphoglycerate dehydrogenase (PGCD), EC 1.1.1.95
   3-Phospho-D-glycerate + NAD+ => 3-Phosphohydroxypyruvate + H+ + NADH  (cytosol)
   Genes: k141_205_22 or k141_248_94 or k141_285_29 or (k141_205_22 and k141_285_29)

5. Phosphoserine transaminase (PSERT), EC 2.6.1.52
   3-Phosphohydroxypyruvate + L-Glutamate => 2-Oxoglutarate + O-Phospho-L-serine  (cytosol)
   Genes: k141_285_117

6. Phosphoserine phosphatase (L-serine) (PSP_L), EC 3.1.3.3
   H2O + O-Phospho-L-serine => Phosphate + L-Serine  (cytosol)
   Genes: k141_207_15 or k141_252_42 or (k141_207_15 and k141_46_23)

7. Glycine hydroxymethyltransferase, reversible (GHMT2r), EC 2.1.2.1
   L-Serine + 5,6,7,8-Tetrahydrofolate <=> Glycine + H2O + 5,10-Methylenetetrahydrofolate  (cytosol)
   Genes: k141_367_37

8. L-serine deaminase (SERD_L), EC 4.3.1.15, 4.3.1.17, 4.3.1.19
   L-Serine => Ammonium + Pyruvate  (cytosol)
   Genes: k141_161_22 or k141_367_22

9. Sarcosine oxidase (SARCOX), EC 1.5.3.1
   H2O + O2 + Sarcosine => Formaldehyde + Glycine + Hydrogen peroxide  (cytosol)

10. D-serine deaminase (SERD_D), EC 4.3.1.18
   D-Serine => Ammonium + Pyruvate  (cytosol)
   Genes: k141_367_22

11. L-threonine dehydrogenase (THRD), EC 1.1.1.103
   NAD+ + L-Threonine => L-2-Amino-3-oxobutanoate + H+ + NADH  (cytosol)
   Genes: k141_285_132 or k141_286_2